Citrobacter_portucalensis_Metacyc (JunGeng/Microbiota-D3): L-isoleucine biosynthesis IV
Organism: Citrobacter portucalensis
4 reactions and 9 genes.

- (R)-2,3-dihydroxy-3-methylpentanoate -> (S)-3-methyl-2-oxopentanoate + H2O in the system. 2,3-dihydroxy-3-methylvalerate hydro-lyase;(R)-2,3-dihydroxy-3-methylpentanoate dehydratase;dihydroxy-acid dehydratase (EC 4.2.1.9), encoded by WP_003829028.1.
- 2-oxoglutarate + L-isoleucine <-> (S)-3-methyl-2-oxopentanoate + L-glutamate in the system. branched-chain-amino-acid aminotransferase;isoleucine transaminase;L-isoleucine:2-oxoglutarate aminotransferase (EC 2.6.1.42), encoded by WP_003018014.1.
- 2-oxobutanoate + H+ + pyruvate -> (S)-2-aceto-2-hydroxybutanoate + CO2 in the system. (S)-2-aceto-2-hydroxybutanoate synthase;acetohydroxybutanoate synthase;pyruvate:2-oxobutanoate acetaldehydetransferase (decarboxylating) (EC 2.2.1.6), encoded by ilvM [WP_003018017.1] or ilvN [WP_003023914.1] or ilvN [WP_003829566.1] or WP_020996230.1 or WP_079934374.1 or WP_079935205.1.
- ATP + CoA + propanoate -> AMP + diphosphate + propanoyl-CoA in the system. propionyl-CoA synthetase;propanoate:CoA ligase (AMP-forming);propionate-CoA ligase (EC 6.2.1.17), encoded by acs [WP_003826645.1] or WP_079935117.1.